# Biotin metabolism - Edwardsiella piscicida C07-087
KEGG pathway etc00780
Organism: Edwardsiella piscicida C07-087 (Prokaryotes > Bacteria > Enterobacteria > Edwardsiella)
Projected from a reference pathway through KEGG orthologs, so not all of it need apply to this organism.
Class: Metabolism > Metabolism of cofactors and vitamins

[Biotin biosynthesis, pimeloyl-ACP/CoA => biotin (module M00123, complete in this genome)]
(1) Pimeloyl-[acyl-carrier protein] => 8-Amino-7-oxononanoate. Pimeloyl-[acyl-carrier protein] + L-Alanine <=> 8-Amino-7-oxononanoate + Acyl-carrier protein + CO2 (R10124, EC 2.3.1.47). Catalysed by 8-amino-7-oxononanoate synthase: ETAC_12260.
(2) New starting compound: Pimeloyl-CoA => 8-Amino-7-oxononanoate. Pimeloyl-CoA + L-Alanine <=> 8-Amino-7-oxononanoate + CoA + CO2 (R03210, EC 2.3.1.47). Catalysed by 8-amino-7-oxononanoate synthase: ETAC_12260.
(3) 8-Amino-7-oxononanoate => 7,8-Diaminononanoate. S-Adenosyl-L-methionine + 8-Amino-7-oxononanoate <=> S-Adenosyl-4-methylthio-2-oxobutanoate + 7,8-Diaminononanoate (R03231, EC 2.6.1.62). Catalysed by adenosylmethionine---8-amino-7-oxononanoate aminotransferase: ETAC_12270.
(4) 7,8-Diaminononanoate => Dethiobiotin. ATP + 7,8-Diaminononanoate + CO2 <=> ADP + Orthophosphate + Dethiobiotin (R03182, EC 6.3.3.3). Catalysed by dethiobiotin synthetase: ETAC_07870, ETAC_12250.
(5) Dethiobiotin => Biotin. Dethiobiotin + Sulfur donor + 2 S-Adenosyl-L-methionine + 2 e- + 2 H+ <=> Biotin + 2 L-Methionine + 2 5'-Deoxyadenosine (R01078, EC 2.8.1.6). Catalysed by biotin synthase: ETAC_12265.

[Pimeloyl-ACP biosynthesis, BioC-BioH pathway, malonyl-ACP => pimeloyl-ACP (module M00572, partly present)]
(1) Malonyl-[acyl-carrier protein] => Malonyl-[acp] methyl ester. S-Adenosyl-L-methionine + Malonyl-[acyl-carrier protein] <=> S-Adenosyl-L-homocysteine + Malonyl-[acp] methyl ester (R09543, EC 2.1.1.197). Catalysed by malonyl-CoA O-methyltransferase: ETAC_12255.
(2) Malonyl-[acp] methyl ester => 3-Ketoglutaryl-[acp] methyl ester. Malonyl-[acp] methyl ester + Malonyl-[acyl-carrier protein] <=> 3-Ketoglutaryl-[acp] methyl ester + CO2 + Acyl-carrier protein (R10115, EC 2.3.1.179, 2.3.1.41). Catalysed by 3-oxoacyl-[acyl-carrier-protein] synthase I: ETAC_03970, ETAC_11465; 3-oxoacyl-[acyl-carrier-protein] synthase II: ETAC_03955, ETAC_09960.
(3) 3-Ketoglutaryl-[acp] methyl ester => 3-Hydroxyglutaryl-[acp] methyl ester. 3-Ketoglutaryl-[acp] methyl ester + NADPH + H+ <=> 3-Hydroxyglutaryl-[acp] methyl ester + NADP+ (R10116, EC 1.1.1.100). Catalysed by 3-oxoacyl-[acyl-carrier protein] reductase: fabG (ETAC_03960), fabG (ETAC_09970), ETAC_11395.
(4) 3-Hydroxyglutaryl-[acp] methyl ester => Enoylglutaryl-[acp] methyl ester. 3-Hydroxyglutaryl-[acp] methyl ester <=> Enoylglutaryl-[acp] methyl ester + H2O (R10117, EC 4.2.1.59). Catalysed by 3-hydroxyacyl-[acyl-carrier-protein] dehydratase: ETAC_03615.
(5) Enoylglutaryl-[acp] methyl ester => Glutaryl-[acp] methyl ester. Reaction R10118. No gene is listed for this step.
(6) Glutaryl-[acp] methyl ester => 3-Ketopimeloyl-[acp] methyl ester. Glutaryl-[acp] methyl ester + Malonyl-[acyl-carrier protein] <=> 3-Ketopimeloyl-[acp] methyl ester + CO2 + Acyl-carrier protein (R10119, EC 2.3.1.179, 2.3.1.41). Catalysed by 3-oxoacyl-[acyl-carrier-protein] synthase I: ETAC_03970, ETAC_11465; 3-oxoacyl-[acyl-carrier-protein] synthase II: ETAC_03955, ETAC_09960.
(7) 3-Ketopimeloyl-[acp] methyl ester => 3-Hydroxypimeloyl-[acp] methyl ester. 3-Ketopimeloyl-[acp] methyl ester + NADPH + H+ <=> 3-Hydroxypimeloyl-[acp] methyl ester + NADP+ (R10120, EC 1.1.1.100). Catalysed by 3-oxoacyl-[acyl-carrier protein] reductase: fabG, ETAC_11395.
(8) 3-Hydroxypimeloyl-[acp] methyl ester => Enoylpimeloyl-[acp] methyl ester. 3-Hydroxypimeloyl-[acp] methyl ester <=> Enoylpimeloyl-[acp] methyl ester + H2O (R10121, EC 4.2.1.59). Catalysed by 3-hydroxyacyl-[acyl-carrier-protein] dehydratase: ETAC_03615.
(9) Enoylpimeloyl-[acp] methyl ester => Pimeloyl-[acyl-carrier protein] methyl ester. Reaction R10122. No gene is listed for this step.
(10) Pimeloyl-[acyl-carrier protein] methyl ester => Pimeloyl-[acyl-carrier protein]. Pimeloyl-[acyl-carrier protein] methyl ester + H2O <=> Pimeloyl-[acyl-carrier protein] + Methanol (R09725, EC 3.1.1.85). Catalysed by pimeloyl-[acyl-carrier protein] methyl ester esterase: ETAC_15675.

[Further reactions]
8-Amino-7-(carboxyamino)nonanoate => Dethiobiotin. 8-Amino-7-(carboxyamino)nonanoate + ATP <=> Dethiobiotin + ADP + Orthophosphate (R12934, EC 6.3.3.3). Catalysed by dethiobiotin synthetase: ETAC_07870, ETAC_12250.
Biotin => Biotinyl-5'-AMP. ATP + Biotin <=> Diphosphate + Biotinyl-5'-AMP (R01074, EC 6.3.4.15). Catalysed by BirA family transcriptional regulator, biotin operon repressor / biotin---[acetyl-CoA-carboxylase] ligase: ETAC_00675.
Biotinyl-5'-AMP => Holo-[carboxylase]. Biotinyl-5'-AMP + Apo-[carboxylase] <=> AMP + Holo-[carboxylase] (R05145, EC 6.3.4.15). Catalysed by BirA family transcriptional regulator, biotin operon repressor / biotin---[acetyl-CoA-carboxylase] ligase: ETAC_00675.

[Modules complete in this genome]
Biotin biosynthesis, pimeloyl-ACP/CoA => biotin (M00123)
